D-Alanine metabolism in Methylobacterium sp. Leaf92
Subsystem of Methylobacterium_sp__Leaf92_SEED_model (roschlec/phdproject), a genome-scale metabolic model of Methylobacterium sp. Leaf92. It holds 3 reactions and 2 genes.
The model file names no subsystems; reactions are grouped by the subsystem or pathway that their identifiers have in BiGG, VMH, KEGG or MetaCyc, so a group may be only a fragment of its pathway.

1. alanine racemase (rxn00283_c0), EC 5.1.1.1
   L-Alanine ⇌ D-Alanine  (cytosol_0)
   Genes: fig|1736248.4.peg.2112

2. D-Alanine:2-oxoglutarate aminotransferase (rxn00849_c0), EC 2.6.1.21
   2-Oxoglutarate + D-Alanine ⇌ Pyruvate + D-Glutamate  (cytosol_0)
   Genes: fig|1736248.4.peg.188

3. D-AlanineD-Alanine ligase (ADP-forming) (rxn00851_c0), EC 6.3.2.4
   2 D-Alanine + ATP → Phosphate + ADP + Ala-Ala + H+  (cytosol_0)
   Genes: unknown gene

Genes: fig|1736248.4.peg.188, fig|1736248.4.peg.2112